Biosynthesis of secondary metabolites - Xiphophorus couchianus (Monterrey platyfish) (part 2 of 3)
KEGG pathway xco01110
Organism: Xiphophorus couchianus (Monterrey platyfish) (Eukaryotes > Animals > Fishes > other Teleostei)
The steps and any description are KEGG's general ones. This genome's genes are matched to them by orthology.

[Further reactions]
Pyruvate <=> Acetyl-CoA. Pyruvate + CoA + NAD+ <=> Acetyl-CoA + CO2 + NADH + H+ (R00209, EC 1.2.1.104). Catalysed by pyruvate dehydrogenase E1 component subunit alpha: pdha1b (114136446), pdha1a (114153122); pyruvate dehydrogenase E1 component subunit beta: pdhb (114135155); dihydrolipoyl dehydrogenase: dld; pyruvate dehydrogenase E2 component (dihydrolipoyllysine-residue acetyltransferase): dlat (114153323).
Oxaloacetate <=> Phosphoenolpyruvate. GTP + Oxaloacetate <=> GDP + Phosphoenolpyruvate + CO2 (R00431, EC 4.1.1.32). Catalysed by phosphoenolpyruvate carboxykinase (GTP): pck1 (114136174), pck2 (114136531).
Oxaloacetate <=> Phosphoenolpyruvate. ITP + Oxaloacetate <=> IDP + Phosphoenolpyruvate + CO2 (R00726, EC 4.1.1.32). Catalysed by phosphoenolpyruvate carboxykinase (GTP): pck1, pck2.
Sinapyl alcohol <=> Syringyl lignin (R03919, EC 1.11.1.7). Catalysed by peroxiredoxin 6: 114145923, prdx6 (114150865).
3,4-Dihydroxy-L-phenylalanine <=> Dopamine. 3,4-Dihydroxy-L-phenylalanine <=> Dopamine + CO2 (R02080, EC 4.1.1.28). Catalysed by aromatic-L-amino-acid/L-tryptophan decarboxylase: ddc.
Dopamine <=> 3,4-Dihydroxyphenylacetaldehyde. Dopamine + H2O + Oxygen <=> 3,4-Dihydroxyphenylacetaldehyde + Ammonia + Hydrogen peroxide (R04300, EC 1.4.3.21, 1.4.3.4). Catalysed by monoamine oxidase: maoa (114147909), 114149499; primary-amine oxidase: aoc2 (114148166).
L-Tyrosine <=> 3-(4-Hydroxyphenyl)pyruvate. L-Tyrosine + H2O + Oxygen <=> 3-(4-Hydroxyphenyl)pyruvate + Ammonia + Hydrogen peroxide (R00729, EC 1.4.3.2). Catalysed by L-amino-acid oxidase: il4i1 (114149637), 114156799, 114156839, 114157965.
L-Tyrosine <=> 3,4-Dihydroxy-L-phenylalanine. L-Tyrosine + Oxygen <=> 3,4-Dihydroxy-L-phenylalanine + H2O (R00731, EC 1.14.18.1). Catalysed by tyrosinase: 114153091, tyr (114161843).
L-Tyrosine <=> 3-(4-Hydroxyphenyl)pyruvate. L-Tyrosine + 2-Oxoglutarate <=> 3-(4-Hydroxyphenyl)pyruvate + L-Glutamate (R00734, EC 2.6.1.1, 2.6.1.5). Catalysed by tyrosine aminotransferase: tat; aspartate aminotransferase, cytoplasmic: got1, 114145092; aspartate aminotransferase, mitochondrial: got2b.
L-Tyrosine <=> Tyramine. L-Tyrosine <=> Tyramine + CO2 (R00736, EC 4.1.1.28). Catalysed by aromatic-L-amino-acid/L-tryptophan decarboxylase: ddc.
Tyramine <=> Dopamine. Tyramine + Oxygen + NADH + H+ <=> Dopamine + NAD+ + H2O (R02383, EC 1.14.18.1). Catalysed by tyrosinase: 114153091, tyr.
L-Tyrosine <=> 3,4-Dihydroxy-L-phenylalanine. L-Tyrosine + Tetrahydrobiopterin + Oxygen <=> 3,4-Dihydroxy-L-phenylalanine + 4a-Hydroxytetrahydrobiopterin (R07212, EC 1.14.16.2). Catalysed by tyrosine 3-monooxygenase: th (114150851), th2 (114160620).
Coniferyl alcohol <=> Guaiacyl lignin (R02596, EC 1.11.1.7). Catalysed by peroxiredoxin 6: 114145923, prdx6.
4-Coumaryl alcohol <=> p-Hydroxyphenyl lignin (R04007, EC 1.11.1.7). Catalysed by peroxiredoxin 6: 114145923, prdx6.
Dimethylallyl diphosphate <=> tRNA containing 6-isopentenyladenosine. Dimethylallyl diphosphate + tRNA adenine <=> Diphosphate + tRNA containing 6-isopentenyladenosine (R01122, EC 2.5.1.75). Catalysed by tRNA dimethylallyltransferase: trit1 (114155311).
Menaquinone <=> Menaquinol. Menaquinone + H+ + NADH <=> Menaquinol + NAD+ (R02964, EC 1.6.5.2). Catalysed by NAD(P)H dehydrogenase (quinone): 114143681.
Menaquinol <=> 2,3-Epoxymenaquinone. 2,3-Epoxymenaquinone + Gla protein + H2O <=> Menaquinol + Gla protein precursor + CO2 + Oxygen (R09991, EC 4.1.1.90). Catalysed by vitamin K-dependent gamma-carboxylase: ggcx (114149555).
Menaquinone <=> 2,3-Epoxymenaquinone. 2,3-Epoxymenaquinone + Dithiothreitol <=> Menaquinone + Oxidized dithiothreitol + H2O (R09992, EC 1.17.4.4). Catalysed by vitamin-K-epoxide reductase (warfarin-sensitive): vkorc1 (114150296), vkorc1l1 (114152577).
Phylloquinol <=> Phylloquinone. Phylloquinone + NADH + H+ <=> Phylloquinol + NAD+ (R03816, EC 1.6.5.2). Catalysed by NAD(P)H dehydrogenase (quinone): 114143681.
Phylloquinone <=> Vitamin K1 epoxide. Phylloquinone + Oxidized dithiothreitol + H2O <=> Vitamin K1 epoxide + Dithiothreitol (R03511, EC 1.17.4.4). Catalysed by vitamin-K-epoxide reductase (warfarin-sensitive): vkorc1, vkorc1l1.
Phylloquinol <=> Vitamin K1 epoxide. Gla protein + Vitamin K1 epoxide + H2O <=> Gla protein precursor + Phylloquinol + CO2 + Oxygen (R05144, EC 4.1.1.90). Catalysed by vitamin K-dependent gamma-carboxylase: ggcx.
L-Histidine <=> Histamine. L-Histidine <=> Histamine + CO2 (R01167, EC 4.1.1.22). Catalysed by histidine decarboxylase: hdc (114143012).
2-Oxoglutarate <=> Succinyl-CoA. 2-Oxoglutarate + CoA + NAD+ <=> Succinyl-CoA + CO2 + NADH + H+ (R08549, EC 1.2.1.105). Catalysed by 2-oxoglutarate dehydrogenase E1 component: ogdha (114144797), ogdhb (114149875); dihydrolipoyl dehydrogenase: dld; 2-oxoglutarate dehydrogenase E2 component (dihydrolipoamide succinyltransferase): dlst (114134186), 114158173.
L-Glutamate <=> L-Glutamyl 5-phosphate. ATP + L-Glutamate <=> ADP + L-Glutamyl 5-phosphate (R00239, EC 2.7.2.11). Catalysed by delta-1-pyrroline-5-carboxylate synthetase: 114137644, aldh18a1 (114151758).
L-Glutamate <=> N-Acetyl-L-glutamate. Acetyl-CoA + L-Glutamate <=> CoA + N-Acetyl-L-glutamate (R00259, EC 2.3.1.1). Catalysed by N-acetylglutamate synthase: nags (114148561).
Uroporphyrinogen I <=> Coproporphyrinogen I. Uroporphyrinogen I <=> Coproporphyrinogen I + 4 CO2 (R04972, EC 4.1.1.37). Catalysed by uroporphyrinogen decarboxylase: urod.
Coproporphyrinogen III <=> Coproporphyrin III. Coproporphyrinogen III + 3 Oxygen <=> Coproporphyrin III + 3 Hydrogen peroxide (R04178, EC 1.3.3.15). Catalysed by protoporphyrinogen/coproporphyrinogen III oxidase: ppox.
Heme <=> Biliverdin. Heme + 3 [Reduced NADPH---hemoprotein reductase] + 3 Oxygen <=> Biliverdin + CO + Fe2+ + 3 [Oxidized NADPH---hemoprotein reductase] + 3 H2O (R00311, EC 1.14.14.18). Catalysed by heme oxygenase 1: hmox1b (114144255), hmox1a (114159707); heme oxygenase 2: hmox2a (114144847), hmox2b (114159454).
Heme <=> Heme O. Heme + H2O + trans,trans-Farnesyl diphosphate <=> Heme O + Diphosphate (R07411, EC 2.5.1.141). Catalysed by heme o synthase: cox10 (114152062).
Heme O <=> Heme A. Heme O + H2O + 2 Acceptor <=> Heme A + 2 Reduced acceptor (R07412, EC 1.17.99.9). Catalysed by heme a synthase: cox15 (114137622).
3-Phospho-D-glycerate <=> 3-Phospho-D-glyceroyl phosphate. ATP + 3-Phospho-D-glycerate <=> ADP + 3-Phospho-D-glyceroyl phosphate (R01512, EC 2.7.2.3). Catalysed by phosphoglycerate kinase: pgk1 (114153834).
3-Phospho-D-glycerate <=> 3-Phosphonooxypyruvate. 3-Phospho-D-glycerate + NAD+ <=> 3-Phosphonooxypyruvate + NADH + H+ (R01513, EC 1.1.1.95). Catalysed by D-3-phosphoglycerate dehydrogenase / 2-oxoglutarate reductase: phgdh (114148745).
L-Serine <=> Pyruvate. L-Serine <=> Pyruvate + Ammonia (R00220, EC 4.3.1.17, 4.3.1.19). Catalysed by threonine dehydratase: 114137659; L-serine/L-threonine ammonia-lyase: sdsl (114134380), sds (114154127).
L-Serine <=> O-Phospho-L-serine. O-Phospho-L-serine + H2O <=> L-Serine + Orthophosphate (R00582, EC 3.1.3.3). Catalysed by phosphoserine phosphatase: psph (114133405).
O-Phospho-L-serine <=> 3-Phosphonooxypyruvate. O-Phospho-L-serine + 2-Oxoglutarate <=> 3-Phosphonooxypyruvate + L-Glutamate (R04173, EC 2.6.1.52). Catalysed by phosphoserine aminotransferase: psat1 (114154731).
L-Serine <=> L-Cysteine. L-Serine + Hydrogen sulfide <=> L-Cysteine + H2O (R00891, EC 4.2.1.22). Catalysed by cystathionine beta-synthase: 114141165, cbsb (114147978).
L-Serine <=> L-Cystathionine. L-Serine + L-Homocysteine <=> L-Cystathionine + H2O (R01290, EC 4.2.1.22). Catalysed by cystathionine beta-synthase: 114141165, cbsb.
L-Cystathionine <=> L-Cysteine. L-Cystathionine + H2O <=> L-Cysteine + Ammonia + 2-Oxobutanoate (R01001, EC 4.4.1.1). Catalysed by cystathionine gamma-lyase: cth (114151045).
L-Cystathionine <=> L-Homocysteine. L-Cystathionine + H2O <=> L-Homocysteine + Ammonia + Pyruvate (R01286, EC 4.4.1.13). Catalysed by kynurenine---oxoglutarate transaminase / cysteine-S-conjugate beta-lyase / glutamine---phenylpyruvate transaminase: kyat1 (114149155), kyat3 (114151606).
L-Homocysteine <=> L-Methionine. 5-Methyltetrahydrofolate + L-Homocysteine <=> Tetrahydrofolate + L-Methionine (R00946, EC 2.1.1.13). Catalysed by 5-methyltetrahydrofolate--homocysteine methyltransferase: mtr (114150589).
2-Oxo-5-methylthiopentanoic acid <=> Homomethionine. 2-Oxo-5-methylthiopentanoic acid + L-Amino acid <=> Homomethionine + 2-Oxo acid (R08622, EC 2.6.1.-). Catalysed by branched-chain amino acid aminotransferase: 114146422, bcat2.
L-Homocysteine <=> L-Methionine. Betaine + L-Homocysteine <=> N,N-Dimethylglycine + L-Methionine (R02821, EC 2.1.1.5). Catalysed by betaine-homocysteine S-methyltransferase: bhmt (114149906), 114154707, 114154708.
L-Homocysteine <=> L-Methionine. S-Methyl-L-methionine + L-Homocysteine <=> 2 L-Methionine (R11063, EC 2.1.1.10). Catalysed by homocysteine S-methyltransferase: 114151517.
D-Glycerate <=> 2-Phospho-D-glycerate. D-Glycerate + ATP <=> 2-Phospho-D-glycerate + ADP (R08572, EC 2.7.1.165). Catalysed by glycerate 2-kinase: glyctk (114135078).
2-Phospho-D-glycerate <=> Phosphoenolpyruvate. 2-Phospho-D-glycerate <=> Phosphoenolpyruvate + H2O (R00658, EC 4.2.1.11). Catalysed by enolase 1/2/3: eno1b (114134952), eno3 (114140583), eno2 (114142007), eno1a (114144933), eno2 (114156004); enolase 4: eno4 (114138518).
2-Phospho-D-glycerate <=> 3-Phospho-D-glycerate (R01518, EC 5.4.2.11). Catalysed by 2,3-bisphosphoglycerate-dependent phosphoglycerate mutase: 114138493, pgam1b (114144666), pgam2 (114150106); bisphosphoglycerate/phosphoglycerate mutase: bpgm (114133815).
Ammonia <=> L-Glutamine. L-Glutamine + H2O <=> L-Glutamate + Ammonia (R00256, EC 3.5.1.2, 6.3.5.5). Catalysed by glutaminase: gls2b (114136092), glsa (114140855), gls2a (114141678), glsb (114148405); carbamoyl-phosphate synthase / aspartate carbamoyltransferase / dihydroorotase: cad.
L-Proline <=> (S)-1-Pyrroline-5-carboxylate. L-Proline + NAD+ <=> (S)-1-Pyrroline-5-carboxylate + NADH + H+ (R01248, EC 1.5.1.2). Catalysed by pyrroline-5-carboxylate reductase: pycr1b (114144389), pycr3 (114150363), pycr1a (114160249).
L-Proline <=> (S)-1-Pyrroline-5-carboxylate. L-Proline + NADP+ <=> (S)-1-Pyrroline-5-carboxylate + NADPH + H+ (R01251, EC 1.5.1.2). Catalysed by pyrroline-5-carboxylate reductase: pycr1b, pycr3, pycr1a.
L-Proline <=> (S)-1-Pyrroline-5-carboxylate. L-Proline + Quinone <=> (S)-1-Pyrroline-5-carboxylate + Hydroquinone (R01253, EC 1.5.5.2). Catalysed by proline dehydrogenase: prodha (114149685), prodhb (114154835).
ATP + Glycerol <=> ADP + sn-Glycerol 3-phosphate (R00847, EC 2.7.1.30). Catalysed by glycerol kinase: 114140976, 114148070.
ATP + Glycerone <=> ADP + Glycerone phosphate (R01011, EC 2.7.1.29). Catalysed by triose/dihydroxyacetone kinase / FAD-AMP lyase (cyclizing): tkfc (114157350).
ADP <=> ATP. ATP + H2O <=> ADP + Orthophosphate (R00086, EC 3.6.1.15, 3.6.1.5, 3.6.1.-). Catalysed by adenosinetriphosphatase: 114150155, 114155122; apyrase: entpd3 (114141799), entpd1 (114151957); nucleoside-triphosphatase: ntpcr (114138626).
ATP + 1-Acylglycerol <=> ADP + 1-Acyl-sn-glycerol 3-phosphate (R02757, EC 2.7.1.94). Catalysed by acylglycerol kinase: agk (114158171).
Links 1-Acylglycerol and Glycerol. 1-Acylglycerol + H2O <=> Glycerol + Fatty acid (R01351, EC 3.1.1.23). Catalysed by acylglycerol lipase: mgll (114134076); abhydrolase domain-containing protein 16A: abhd16a (114138906).
Links Glycerol and D-Glyceraldehyde. Glycerol + NAD+ <=> D-Glyceraldehyde + NADH + H+ (R01036, EC 1.1.1.21). Catalysed by aldehyde reductase: 114161093.
Links D-Glyceraldehyde and D-Glycerate. D-Glyceraldehyde + NAD+ + H2O <=> D-Glycerate + NADH + H+ (R01752, EC 1.2.1.3). Catalysed by aldehyde dehydrogenase (NAD+): 114133458, 114133459, aldh16a1, aldh2, aldh3a2b; aldehyde dehydrogenase family 9 member A1: aldh9a1b, aldh9a1a.1; aldehyde dehydrogenase family 7 member A1: aldh7a1.
Links Glycerol and Triacylglycerol. Glycerol + Fatty acid <=> Triacylglycerol (R01350, EC 3.1.1.34). Catalysed by lipoprotein lipase: lpl2a (114150801), lpla (114151199).
Links Triacylglycerol and 1,2-Diacyl-sn-glycerol. Triacylglycerol + H2O <=> 1,2-Diacyl-sn-glycerol + Fatty acid (R02250, EC 3.1.1.3). Catalysed by bile salt-stimulated lipase: 114144514, cel.1 (114149057), 114150132; patatin-like phospholipase domain-containing protein 3: pnpla3 (114160804); patatin-like phospholipase domain-containing protein 2: pnpla1 (114151724), pnpla2 (114153411), 114156880, 114156892; hepatic triacylglycerol lipase: lipca (114143645); endothelial lipase: lipg (114154493).
1,2-Diacyl-sn-glycerol <=> Phosphatidate. Phosphatidate + H2O <=> 1,2-Diacyl-sn-glycerol + Orthophosphate (R02239, EC 3.1.3.4). Catalysed by phospholipid phosphatase: plpp2a (114133921), 114144655, 114145919, plpp1a (114149529), plpp3 (114150902), plpp2b (114151053), 114155076, ppap2d (114159539); phosphatidate phosphatase LPIN: 114135188, lpin2 (114136587), lpin1a (114143011), lpin2 (114146750), lpin1b (114158997); diacylglycerol diphosphate phosphatase / phosphatidate phosphatase: plpp4 (114138517), plpp5 (114154921).
Phosphatidylserine <=> Phosphatidylethanolamine. Phosphatidylserine <=> Phosphatidylethanolamine + CO2 (R02055, EC 4.1.1.65). Catalysed by phosphatidylserine decarboxylase: pisd (114136967).
Phosphatidylethanolamine <=> Phosphatidate. Phosphatidylethanolamine + H2O <=> Ethanolamine + Phosphatidate (R02051, EC 3.1.4.4). Catalysed by phospholipase D1/2: pld1a (114133896), 114136423, pld2 (114153168); phospholipase D3/4: pld3 (114133513), pld4 (114134171), pld7 (114139239).
Phosphatidate <=> CDP-diacylglycerol. CTP + Phosphatidate <=> Diphosphate + CDP-diacylglycerol (R01799, EC 2.7.7.41). Catalysed by phosphatidate cytidylyltransferase: cds2 (114154163), cds1 (114154562).
Phosphatidylcholine <=> Phosphatidate. Phosphatidylcholine + H2O <=> Phosphatidate + Choline (R01310, EC 3.1.4.4). Catalysed by phospholipase D1/2: pld1a, 114136423, pld2; phospholipase D3/4: pld3, pld4, pld7.
Phosphatidate <=> 1-Acyl-sn-glycerol 3-phosphate. Phosphatidate + CoA <=> 1-Acyl-sn-glycerol 3-phosphate + Acyl-CoA (R02241, EC 2.3.1.51). Catalysed by lysophosphatidate acyltransferase: agpat2 (114149962); lysocardiolipin and lysophospholipid acyltransferase: lclat1 (114133769); lysophospholipid acyltransferase 1/2: mboat2a (114134276), mboat1 (114141986), mboat2b (114158811); lysophosphatidic acid acyltransferase / lysophosphatidylinositol acyltransferase: agpat4 (114137788), agpat3 (114148188); lysophosphatidiate acyltransferase: agpat5 (114137974).
1,2-Diacyl-sn-glycerol <=> Phosphatidate. ATP + 1,2-Diacyl-sn-glycerol <=> ADP + Phosphatidate (R02240, EC 2.7.1.107). Catalysed by diacylglycerol kinase (ATP): dgkab (114136282), dgkq (114139276), dgkaa (114140407), dgkb (114142168), dgke (114144322), dgkh (114147594), dgkg (114148418), 114157398, dgkzb (114157947), dgki (114160924), dgkd (114161702).
Links Triacylglycerol and 1,2-Diacyl-sn-glycerol. Triacylglycerol + CoA <=> 1,2-Diacyl-sn-glycerol + Acyl-CoA (R02251, EC 2.3.1.20). Catalysed by diacylglycerol O-acyltransferase 1: 114141802, dgat1a (114156467); diacylglycerol O-acyltransferase 2: mogat3b (114152662), dgat2 (114153067).
Phosphatidylcholine <=> (9Z,12Z,15Z)-Octadecatrienoic acid. Phosphatidylcholine + H2O <=> 1-Acyl-sn-glycero-3-phosphocholine + (9Z,12Z,15Z)-Octadecatrienoic acid (R07859, EC 3.1.1.4). Catalysed by secretory phospholipase A2: proca1 (114133612), pla2g12b (114137488), 114143999, pla2g12a (114145243), 114149980, pla2g3 (114149997), 114154100, 114155010, 114155011, pla2g10 (114159392); phospholipase B1, membrane-associated: 114158248, 114158411; cytosolic phospholipase A2: pla2g4c (114148573), pla2g4ab (114150820); calcium-independent phospholipase A2: pla2g6 (114145201); HRAS-like suppressor 3: 114133820, 114139641, plaat1l (114140651), 114153959.
Phosphatidylcholine <=> (9Z,12Z,15Z)-Octadecatrienoic acid. Phosphatidylcholine + H2O <=> 2-Acyl-sn-glycero-3-phosphocholine + (9Z,12Z,15Z)-Octadecatrienoic acid (R07860, EC 3.1.1.32). Catalysed by HRAS-like suppressor 3: 114133820, 114139641, plaat1l, 114153959.
Phosphatidylethanolamine <=> 1,2-Diacyl-sn-glycerol. Phosphatidylethanolamine + H2O <=> 1,2-Diacyl-sn-glycerol + Ethanolamine phosphate (R02052, EC 3.1.4.62). Catalysed by sphingomyelin synthase / ceramide phosphoethanolamine synthase / phosphatidylethanolamine phospholipase C: sgms1a (114138291), sgms2a (114145423), 114157622; ceramide phosphoethanolamine synthase / phosphatidylethanolamine phospholipase C: 114138191, samd8b (114152087).
Phosphatidylethanolamine <=> Phosphatidyl-N-methylethanolamine. S-Adenosyl-L-methionine + Phosphatidylethanolamine <=> S-Adenosyl-L-homocysteine + Phosphatidyl-N-methylethanolamine (R02056, EC 2.1.1.17). Catalysed by phosphatidylethanolamine/phosphatidyl-N-methylethanolamine N-methyltransferase: pemt (114152216).
Phosphatidyl-N-methylethanolamine <=> Phosphatidyl-N-dimethylethanolamine. S-Adenosyl-L-methionine + Phosphatidyl-N-methylethanolamine <=> S-Adenosyl-L-homocysteine + Phosphatidyl-N-dimethylethanolamine (R03424, EC 2.1.1.71). Catalysed by phosphatidylethanolamine/phosphatidyl-N-methylethanolamine N-methyltransferase: pemt.
Phosphatidyl-N-dimethylethanolamine <=> Phosphatidylcholine. S-Adenosyl-L-methionine + Phosphatidyl-N-dimethylethanolamine <=> S-Adenosyl-L-homocysteine + Phosphatidylcholine (R01320, EC 2.1.1.71). Catalysed by phosphatidylethanolamine/phosphatidyl-N-methylethanolamine N-methyltransferase: pemt.
Phosphatidylethanolamine <=> 1,2-Diacyl-sn-glycerol. CDP-ethanolamine + 1,2-Diacyl-sn-glycerol <=> CMP + Phosphatidylethanolamine (R02057, EC 2.7.8.1). Catalysed by ethanolaminephosphotransferase: selenoi (114159022); choline/ethanolamine phosphotransferase: cept1b (114135685).
Phosphatidylserine <=> Phosphatidylethanolamine. Phosphatidylethanolamine + L-Serine <=> Phosphatidylserine + Ethanolamine (R07376, EC 2.7.8.29). Catalysed by phosphatidylserine synthase 2: ptdss2 (114157187).
ADP <=> ATP. ATP + NDP <=> ADP + Nucleoside triphosphate (R00331, EC 2.7.4.6). Catalysed by nucleoside-diphosphate kinase: 114150747, nme7 (114151516), nme6 (114159097), 114159786, nme3 (114159791), nme4 (114160192); adenylate/nucleoside-diphosphate kinase: ak9 (114158136).
L-Ornithine <=> L-Glutamate 5-semialdehyde. L-Ornithine + 2-Oxoglutarate <=> L-Glutamate 5-semialdehyde + L-Glutamate (R00667, EC 2.6.1.13). Catalysed by ornithine--oxo-acid transaminase: oat (114152154).
L-Glutamate 5-semialdehyde <=> L-Glutamyl 5-phosphate. L-Glutamate 5-semialdehyde + Orthophosphate + NADP+ <=> L-Glutamyl 5-phosphate + NADPH + H+ (R03313, EC 1.2.1.41). Catalysed by delta-1-pyrroline-5-carboxylate synthetase: 114137644, aldh18a1.
L-Ornithine <=> Putrescine. L-Ornithine <=> Putrescine + CO2 (R00670, EC 4.1.1.17). Catalysed by ornithine decarboxylase: odc1 (114134308).
N-Methylputrescine <=> 1-Methylpyrrolinium. N-Methylputrescine + Oxygen + H+ <=> 1-Methylpyrrolinium + Hydrogen peroxide + Ammonia (R04027, EC 1.4.3.21). Catalysed by primary-amine oxidase: aoc2.
S-Adenosylmethioninamine + Putrescine <=> Spermidine. S-Adenosylmethioninamine + Putrescine <=> 5'-Methylthioadenosine + Spermidine (R01920, EC 2.5.1.16). Catalysed by spermidine synthase: srm (114148638).
sn-Glycerol 3-phosphate <=> Glycerone phosphate. sn-Glycerol 3-phosphate + NAD+ <=> Glycerone phosphate + NADH + H+ (R00842, EC 1.1.1.8). Catalysed by glycerol-3-phosphate dehydrogenase (NAD+): gpd1 (114135629), 114140502, 114144240.
sn-Glycerol 3-phosphate <=> Glycerone phosphate. sn-Glycerol 3-phosphate + FAD <=> Glycerone phosphate + FADH2 (R00848, EC 1.1.5.3). Catalysed by glycerol-3-phosphate dehydrogenase: gpd2 (114140797).
sn-Glycerol 3-phosphate <=> 1-Acyl-sn-glycerol 3-phosphate. sn-Glycerol 3-phosphate + Acyl-CoA <=> 1-Acyl-sn-glycerol 3-phosphate + CoA (R00851, EC 2.3.1.15). Catalysed by glycerol-3-phosphate O-acyltransferase 1/2: gpam (114152069), gpat2 (114154671); glycerol-3-phosphate O-acyltransferase 3/4: gpat4 (114149099), gpat3 (114150161), agpat9l (114154402), gpat4 (114154698).
D-Ribulose 5-phosphate <=> D-Xylulose 5-phosphate (R01529, EC 5.1.3.1). Catalysed by ribulose-phosphate 3-epimerase: rpe (114148593).
4-Hydroxy-3-polyprenylbenzoate <=> 3,4-Dihydroxy-5-polyprenylbenzoate. 4-Hydroxy-3-polyprenylbenzoate + 2 Reduced [2Fe-2S] ferredoxin + Oxygen + 2 H+ <=> 3,4-Dihydroxy-5-polyprenylbenzoate + 2 Oxidized [2Fe-2S] ferredoxin + H2O (R08770, EC 1.14.15.45). Catalysed by 4-hydroxy-3-polyprenylbenzoate 5-hydroxylase / 2-methoxy-6-polyprenylphenol 4-hydroxylase: coq6 (114134106).
3,4-Dihydroxy-5-polyprenylbenzoate <=> 3-Methoxy-4-hydroxy-5-polyprenylbenzoate. 3,4-Dihydroxy-5-polyprenylbenzoate + S-Adenosyl-L-methionine <=> 3-Methoxy-4-hydroxy-5-polyprenylbenzoate + S-Adenosyl-L-homocysteine (R08771, EC 2.1.1.114). Catalysed by polyprenyldihydroxybenzoate methyltransferase / 3-demethylubiquinol 3-O-methyltransferase: coq3 (114144867).
3-Methoxy-4-hydroxy-5-polyprenylbenzoate <=> 2-Polyprenyl-6-methoxyphenol. 3-Methoxy-4-hydroxy-5-polyprenylbenzoate <=> 2-Polyprenyl-6-methoxyphenol + CO2 (R08772, EC 4.1.1.130). Catalysed by 4-hydroxy-3-methoxy-5-polyprenylbenzoate decarboxylase: coq4 (114149727).
2-Polyprenyl-6-methoxyphenol <=> 2-Polyprenyl-6-methoxy-1,4-benzoquinone. 2-Polyprenyl-6-methoxyphenol + Oxygen <=> 2-Polyprenyl-6-methoxy-1,4-benzoquinone + H2O (R08773, EC 1.14.13.-). Catalysed by 4-hydroxy-3-polyprenylbenzoate 5-hydroxylase / 2-methoxy-6-polyprenylphenol 4-hydroxylase: coq6.
2-Polyprenyl-6-methoxy-1,4-benzoquinone <=> 2-Polyprenyl-3-methyl-6-methoxy-1,4-benzoquinone. 2-Polyprenyl-6-methoxy-1,4-benzoquinone + S-Adenosyl-L-methionine <=> 2-Polyprenyl-3-methyl-6-methoxy-1,4-benzoquinone + S-Adenosyl-L-homocysteine (R08774). Catalysed by 2-methoxy-6-polyprenyl-1,4-benzoquinol methylase: coq5.
2-Polyprenyl-3-methyl-6-methoxy-1,4-benzoquinone <=> 2-Polyprenyl-3-methyl-5-hydroxy-6-methoxy-1,4-benzoquinone. 2-Polyprenyl-3-methyl-6-methoxy-1,4-benzoquinone + Reduced acceptor + Oxygen <=> 2-Polyprenyl-3-methyl-5-hydroxy-6-methoxy-1,4-benzoquinone + Acceptor + H2O (R08775, EC 1.14.13.-). Catalysed by 3-demethoxyubiquinol 3-hydroxylase: coq7.
2-Polyprenyl-3-methyl-5-hydroxy-6-methoxy-1,4-benzoquinone <=> Ubiquinone. 2-Polyprenyl-3-methyl-5-hydroxy-6-methoxy-1,4-benzoquinone + S-Adenosyl-L-methionine <=> Ubiquinone + S-Adenosyl-L-homocysteine (R08781, EC 2.1.1.64). Catalysed by polyprenyldihydroxybenzoate methyltransferase / 3-demethylubiquinol 3-O-methyltransferase: coq3.
2-Polyprenyl-3-methyl-6-methoxy-1,4-benzoquinone <=> 2-Polyprenyl-3-methyl-5-hydroxy-6-methoxy-1,4-benzoquinone. 2-Polyprenyl-3-methyl-6-methoxy-1,4-benzoquinone + NADH + Oxygen <=> 2-Polyprenyl-3-methyl-5-hydroxy-6-methoxy-1,4-benzoquinone + NAD+ + H2O (R13408, EC 1.14.13.253). Catalysed by 3-demethoxyubiquinone 3-hydroxylase (NADH): coq7.
D-Fructose 6-phosphate <=> D-Fructose 1,6-bisphosphate. ATP + D-Fructose 6-phosphate <=> ADP + D-Fructose 1,6-bisphosphate (R00756, EC 2.7.1.11). Catalysed by 6-phosphofructokinase 1: pfkmb (114135112), pfkpa (114136616), pfkma (114142886), 114147236, pfkla (114148566).
D-Fructose 1,6-bisphosphate <=> Glycerone phosphate + D-Glyceraldehyde 3-phosphate (R01068, EC 4.1.2.13). Catalysed by fructose-bisphosphate aldolase, class I: aldob (114138734), aldocb (114153328), aldoca (114161557), aldoab (114161974).
D-Glyceraldehyde 3-phosphate <=> Glycerone phosphate (R01015, EC 5.3.1.1). Catalysed by triosephosphate isomerase (TIM): tpi1b (114141946), 114156006.
D-Glyceraldehyde 3-phosphate <=> 3-Phospho-D-glyceroyl phosphate. D-Glyceraldehyde 3-phosphate + Orthophosphate + NAD+ <=> 3-Phospho-D-glyceroyl phosphate + NADH + H+ (R01061, EC 1.2.1.12). Catalysed by glyceraldehyde 3-phosphate dehydrogenase (phosphorylating): gapdh (114141659), 114155951; glyceraldehyde-3-phosphate dehydrogenase (phosphorylating), spermatogenic: gapdhs (114141895).
D-Glyceraldehyde 3-phosphate + D-Fructose 6-phosphate <=> D-Erythrose 4-phosphate + D-Xylulose 5-phosphate. D-Fructose 6-phosphate + D-Glyceraldehyde 3-phosphate <=> D-Erythrose 4-phosphate + D-Xylulose 5-phosphate (R01067, EC 2.2.1.1). Catalysed by transketolase: 114135603, tkt (114148236), tktb (114149062).
D-Glyceraldehyde 3-phosphate + Sedoheptulose 7-phosphate <=> D-Xylulose 5-phosphate + D-Ribose 5-phosphate. Sedoheptulose 7-phosphate + D-Glyceraldehyde 3-phosphate <=> D-Ribose 5-phosphate + D-Xylulose 5-phosphate (R01641, EC 2.2.1.1). Catalysed by transketolase: 114135603, tkt, tktb.
D-Ribose 5-phosphate <=> 5-Phospho-alpha-D-ribose 1-diphosphate. ATP + D-Ribose 5-phosphate <=> AMP + 5-Phospho-alpha-D-ribose 1-diphosphate (R01049, EC 2.7.6.1). Catalysed by ribose-phosphate pyrophosphokinase: prps1b (114138870), 114140474.
D-Ribose 5-phosphate <=> D-Ribulose 5-phosphate (R01056, EC 5.3.1.6). Catalysed by ribose 5-phosphate isomerase A: rpia (114134799).
D-Glyceraldehyde 3-phosphate + Sedoheptulose 7-phosphate <=> D-Erythrose 4-phosphate + D-Fructose 6-phosphate. Sedoheptulose 7-phosphate + D-Glyceraldehyde 3-phosphate <=> D-Erythrose 4-phosphate + D-Fructose 6-phosphate (R08575, EC 2.2.1.2). Catalysed by transaldolase: taldo1 (114143078).
D-Fructose 6-phosphate <=> D-Fructose 1,6-bisphosphate. D-Fructose 1,6-bisphosphate + H2O <=> D-Fructose 6-phosphate + Orthophosphate (R00762, EC 3.1.3.11). Catalysed by fructose-1,6-bisphosphatase I: fbp1b (114149004), fbp1a (114154738), fbp2 (114154739).
L-2-Aminoadipate <=> 2-Oxoadipate. L-2-Aminoadipate + 2-Oxoglutarate <=> 2-Oxoadipate + L-Glutamate (R01939, EC 2.6.1.39). Catalysed by kynurenine/2-aminoadipate aminotransferase: aadat (114157293).
2-Oxoadipate <=> Glutaryl-CoA. 2-Oxoadipate + CoA + NAD+ <=> Glutaryl-CoA + CO2 + NADH + H+ (R01933, EC 1.2.1.-). Catalysed by dihydrolipoyl dehydrogenase: dld; 2-oxoglutarate dehydrogenase E2 component (dihydrolipoamide succinyltransferase): dlst, 114158173; 2-oxoadipate dehydrogenase E1 component: dhtkd1 (114155128).
